Amino Acid Metabolism in Pseudoramibacter alactolyticus ATCC 23263
Subsystem of EMBL GEMs Pseudoramibacter alactolyticus ATCC 23263, a genome-scale metabolic model of Pseudoramibacter alactolyticus ATCC 23263. It holds 3 reactions and 5 genes.
The model file names no subsystems; reactions are grouped by the subsystem or pathway that their identifiers have in BiGG, VMH, KEGG or MetaCyc, so a group may be only a fragment of its pathway.

reaction | equation | compartment | EC | gene rule | PMID
ORNTAC: Ornithine transacetylase | N2-Acetyl-L-ornithine + L-Glutamate <-> N-Acetyl-L-glutamate + Ornithine | cytosol | 2.3.1.35 | HMPREF0721_RS00980 or WP_006598185.1 | -
PACCOAL2: Phenylacetate-CoA ligase (hydroxyphenylacetate) | ATP + CoA + 4-Hydroxyphenylacetate -> AMP + Diphosphate + 4 Hydroxyphenylacetyl CoA C29H42N7O18P3S | cytosol | 6.2.1.- | WP_006598627.1 or HMPREF0721_RS10635 or HMPREF0721_RS02660 | -
PACCOAL3: Phenylacetate-CoA ligase (indoleacetate) | ATP + CoA + Indole 3 acetate -> AMP + Diphosphate + S-2-(indol-3-yl)acetyl-CoA | cytosol | - | WP_006598627.1 or HMPREF0721_RS10635 or HMPREF0721_RS02660 | -